Pathway: Carbapenem biosynthesis - Klebsiella pneumoniae 30660/NJST258_1
KEGG pathway kpa00332
Organism: Klebsiella pneumoniae 30660/NJST258_1 (Prokaryotes > Bacteria > Enterobacteria > Klebsiella)
Genes are placed on KEGG's reference pathway by orthology. The organism may not use every step.
Class: Metabolism > Biosynthesis of other secondary metabolites

Carbapenems are broad-spectrum beta-lactam antibiotics, which are often considered as the antibiotics of last resort. A naturally occurring carbapenem, thienamycin, was first discovered in Streptomyces cattleya. This diagram shows how a simple carbapenem, carbapenem-3-carboxylate, is synthesized from malonyl-CoA and pyrroline-5-carboxylate. For structurally complex carbapenems, such as thienamycin, olivanic acid, epi-thienamycin and carbapenems of the OA-6129 group, uncertainty remains about the mechanism and timing for the inversion of the C-5 carbapenam bridgehead, the desaturation of the C-2/C-3 bond and the attachment of the C-2 and C-6 side chains.

## Reactions
- L-Glutamate => L-Glutamyl 5-phosphate. ATP + L-Glutamate <=> ADP + L-Glutamyl 5-phosphate (R00239, EC 2.7.2.11). Catalysed by glutamate 5-kinase: KPNJ1_04432.
- L-Glutamyl 5-phosphate => L-Glutamate 5-semialdehyde. L-Glutamate 5-semialdehyde + Orthophosphate + NADP+ <=> L-Glutamyl 5-phosphate + NADPH + H+ (R03313, EC 1.2.1.41). Catalysed by glutamate-5-semialdehyde dehydrogenase: KPNJ1_04433.
